Pathway: Metabolic pathways - Rhizobium laguerreae (part 3 of 10)
KEGG pathway rlw01100
Organism: Rhizobium laguerreae (Prokaryotes > Bacteria > Alphaproteobacteria > Rhizobium)
Derived from the reference map by orthology, which does not show that the pathway is active here.

Tyrosine degradation, tyrosine => homogentisate (module M00044, complete in this genome):
(1) L-Tyrosine <=> 3-(4-Hydroxyphenyl)pyruvate. L-Tyrosine + 2-Oxoglutarate <=> 3-(4-Hydroxyphenyl)pyruvate + L-Glutamate (R00734, EC 2.6.1.1, 2.6.1.57, 2.6.1.9). Catalysed by aspartate aminotransferase: RlegWSM1455_15070, RlegWSM1455_34055; histidinol-phosphate aminotransferase: RlegWSM1455_05645, hisC; aromatic-amino-acid transaminase: RlegWSM1455_28750.
(2) 3-(4-Hydroxyphenyl)pyruvate <=> Homogentisate. 3-(4-Hydroxyphenyl)pyruvate + Oxygen <=> Homogentisate + CO2 (R02521, EC 1.13.11.27). Catalysed by 4-hydroxyphenylpyruvate dioxygenase: hppD (RlegWSM1455_07865).
(3) Homogentisate <=> 4-Maleylacetoacetate. Homogentisate + Oxygen <=> 4-Maleylacetoacetate (R02519, EC 1.13.11.5). Catalysed by homogentisate 1,2-dioxygenase: hmgA (RlegWSM1455_07870).
(4) 4-Maleylacetoacetate <=> 4-Fumarylacetoacetate (R03181, EC 5.2.1.2). Catalysed by maleylacetoacetate isomerase: maiA (RlegWSM1455_07880), maiA (RlegWSM1455_11420).
(5) 4-Fumarylacetoacetate <=> Acetoacetate + Fumarate. Acetoacetate + Fumarate <=> 4-Fumarylacetoacetate + H2O (R01364, EC 3.7.1.2). Catalysed by fumarylacetoacetate (FAA) hydrolase: RlegWSM1455_07875.

Histidine degradation, histidine => N-formiminoglutamate => glutamate (module M00045, complete in this genome):
(1) L-Histidine <=> Urocanate. L-Histidine <=> Urocanate + Ammonia (R01168, EC 4.3.1.3). Catalysed by histidine ammonia-lyase: RlegWSM1455_23895, RlegWSM1455_28955, hutH (RlegWSM1455_29795), RlegWSM1455_29840.
(2) Urocanate <=> 4-Imidazolone-5-propanoate. 4-Imidazolone-5-propanoate <=> Urocanate + H2O (R02914, EC 4.2.1.49). Catalysed by urocanate hydratase: RlegWSM1455_23870, RlegWSM1455_29785.
(3) 4-Imidazolone-5-propanoate <=> N-Formimino-L-glutamate. 4-Imidazolone-5-propanoate + H2O <=> N-Formimino-L-glutamate (R02288, EC 3.5.2.7). Catalysed by imidazolonepropionase: hutI (RlegWSM1455_29800).
(4) N-Formimino-L-glutamate <=> N-Formyl-L-glutamate. N-Formimino-L-glutamate + H2O <=> N-Formyl-L-glutamate + Ammonia (R02286, EC 3.5.3.13). Catalysed by formimidoylglutamate deiminase: RlegWSM1455_29805.
(5) N-Formyl-L-glutamate <=> L-Glutamate. N-Formyl-L-glutamate + H2O <=> Formate + L-Glutamate (R00525, EC 3.5.1.68). Catalysed by N-formylglutamate deformylase: hutG (RlegWSM1455_29790).

NAD biosynthesis, aspartate => quinolinate => NAD (module M00115, complete in this genome):
(1) L-Aspartate <=> Iminoaspartate. L-Aspartate + Oxygen <=> Iminoaspartate + Hydrogen peroxide (R00481, EC 1.4.3.16). Catalysed by L-aspartate oxidase: RlegWSM1455_31525.
(2) Iminoaspartate <=> Quinolinate. Quinolinate + 2 H2O + Orthophosphate <=> Iminoaspartate + Glycerone phosphate (R04292, EC 2.5.1.72). Catalysed by quinolinate synthase: nadA (RlegWSM1455_31530).
(3) Quinolinate <=> Nicotinate D-ribonucleotide. Nicotinate D-ribonucleotide + Diphosphate + CO2 <=> Quinolinate + 5-Phospho-alpha-D-ribose 1-diphosphate (R03348, EC 2.4.2.19). Catalysed by nicotinate-nucleotide pyrophosphorylase (carboxylating): nadC (RlegWSM1455_31520).
(4) Nicotinate D-ribonucleotide <=> Deamino-NAD+. ATP + Nicotinate D-ribonucleotide <=> Diphosphate + Deamino-NAD+ (R03005, EC 2.7.7.18). Catalysed by nicotinate-nucleotide adenylyltransferase: RlegWSM1455_21085.
(5) Deamino-NAD+ <=> NAD+. ATP + Deamino-NAD+ + Ammonia <=> AMP + Diphosphate + NAD+ (R00189, EC 6.3.1.5). Catalysed by NAD+ synthase: nadE (RlegWSM1455_04855), RlegWSM1455_11170.

Coenzyme A biosynthesis, pantothenate => CoA (module M00120, complete in this genome):
(1) Pantothenate <=> D-4'-Phosphopantothenate. ATP + Pantothenate <=> ADP + D-4'-Phosphopantothenate (R03018, EC 2.7.1.33). Catalysed by type I pantothenate kinase: coaA (RlegWSM1455_21565).
(2) D-4'-Phosphopantothenate <=> (R)-4'-Phosphopantothenoyl-L-cysteine. CTP + D-4'-Phosphopantothenate + L-Cysteine <=> CMP + Diphosphate + (R)-4'-Phosphopantothenoyl-L-cysteine (R04231, EC 6.3.2.5). Catalysed by phosphopantothenoylcysteine decarboxylase / phosphopantothenate---cysteine ligase: coaBC (RlegWSM1455_23835).
(3) (R)-4'-Phosphopantothenoyl-L-cysteine <=> Pantetheine 4'-phosphate. (R)-4'-Phosphopantothenoyl-L-cysteine <=> Pantetheine 4'-phosphate + CO2 (R03269, EC 4.1.1.36). Catalysed by phosphopantothenoylcysteine decarboxylase / phosphopantothenate---cysteine ligase: coaBC.
(4) Pantetheine 4'-phosphate <=> Dephospho-CoA. ATP + Pantetheine 4'-phosphate <=> Diphosphate + Dephospho-CoA (R03035, EC 2.7.7.3). Catalysed by pantetheine-phosphate adenylyltransferase: coaD (RlegWSM1455_09715).
(5) Dephospho-CoA <=> CoA. ATP + Dephospho-CoA <=> ADP + CoA (R00130, EC 2.7.1.24). Catalysed by dephospho-CoA kinase: coaE (RlegWSM1455_21385).

Galactonate degradation, De Ley-Doudoroff pathway, galactonate => glycerate-3P (module M00552, complete in this genome):
(1) D-Galactonate <=> 2-Dehydro-3-deoxy-D-galactonate. D-Galactonate <=> 2-Dehydro-3-deoxy-D-galactonate + H2O (R03033, EC 4.2.1.6). Catalysed by galactonate dehydratase: RlegWSM1455_17250, RlegWSM1455_17320, dgoD (RlegWSM1455_19000), RlegWSM1455_29125.
(2) 2-Dehydro-3-deoxy-D-galactonate <=> 2-Dehydro-3-deoxy-6-phospho-D-galactonate. ATP + 2-Dehydro-3-deoxy-D-galactonate <=> ADP + 2-Dehydro-3-deoxy-6-phospho-D-galactonate (R03387, EC 2.7.1.58). Catalysed by 2-dehydro-3-deoxygalactonokinase: RlegWSM1455_02570.
(3) 2-Dehydro-3-deoxy-6-phospho-D-galactonate <=> D-Glyceraldehyde 3-phosphate. 2-Dehydro-3-deoxy-6-phospho-D-galactonate <=> Pyruvate + D-Glyceraldehyde 3-phosphate (R01064, EC 4.1.2.21). Catalysed by 2-dehydro-3-deoxyphosphogalactonate aldolase: RlegWSM1455_02565.
(4) D-Glyceraldehyde 3-phosphate <=> 3-Phospho-D-glyceroyl phosphate. Reaction R01061 (gap), as in step 2 of module M00002.
(5) 3-Phospho-D-glyceroyl phosphate <=> 3-Phospho-D-glycerate. Reaction R01512 (RlegWSM1455_17910), as in step 3 of module M00002.

Molybdenum cofactor biosynthesis, GTP => molybdenum cofactor (module M00880, complete in this genome):
(1) GTP <=> (8S)-3',8-Cyclo-7,8-dihydroguanosine 5'-triphosphate. GTP + S-Adenosyl-L-methionine + Reduced acceptor <=> (8S)-3',8-Cyclo-7,8-dihydroguanosine 5'-triphosphate + 5'-Deoxyadenosine + L-Methionine + Acceptor (R09394, EC 4.1.99.22). Catalysed by GTP 3',8-cyclase: moaA (RlegWSM1455_11295).
(2) (8S)-3',8-Cyclo-7,8-dihydroguanosine 5'-triphosphate <=> Precursor Z. (8S)-3',8-Cyclo-7,8-dihydroguanosine 5'-triphosphate + H2O <=> Precursor Z + Diphosphate (R11372, EC 4.6.1.17). Catalysed by cyclic pyranopterin monophosphate synthase: moaC (RlegWSM1455_10210).
(3) Precursor Z <=> Molybdopterin. Precursor Z + 2 Thiocarboxy-[sulfur-carrier protein] <=> Molybdopterin + 2 Sulfur-carrier protein (R09395, EC 2.8.1.12). Catalysed by molybdopterin synthase catalytic subunit: RlegWSM1455_06175.
(4) Molybdopterin <=> Adenylated molybdopterin. ATP + Molybdopterin <=> Diphosphate + Adenylated molybdopterin (R09726, EC 2.7.7.75). Catalysed by molybdopterin adenylyltransferase: moaB (RlegWSM1455_02655).
(5) Adenylated molybdopterin <=> Molybdoenzyme molybdenum cofactor. Adenylated molybdopterin + Molybdate <=> Molybdoenzyme molybdenum cofactor + AMP + H2O (R09735, EC 2.10.1.1). Catalysed by molybdopterin molybdotransferase: RlegWSM1455_10215.

Adenine ribonucleotide biosynthesis, IMP => ADP,ATP (module M00049, complete in this genome):
(1) IMP <=> N6-(1,2-Dicarboxyethyl)-AMP. GTP + IMP + L-Aspartate <=> GDP + Orthophosphate + N6-(1,2-Dicarboxyethyl)-AMP (R01135, EC 6.3.4.4). Catalysed by adenylosuccinate synthase: RlegWSM1455_16840.
(2) N6-(1,2-Dicarboxyethyl)-AMP <=> AMP. N6-(1,2-Dicarboxyethyl)-AMP <=> Fumarate + AMP (R01083, EC 4.3.2.2). Catalysed by adenylosuccinate lyase: purB.
(3) AMP <=> ADP. ATP + AMP <=> 2 ADP (R00127, EC 2.7.4.3). Catalysed by adenylate kinase: RlegWSM1455_07525.
(4) ADP <=> ATP. ATP + NDP <=> ADP + Nucleoside triphosphate (R00331, EC 2.7.4.6). Catalysed by nucleoside-diphosphate kinase: ndk.

C1-unit interconversion, prokaryotes (module M00140, complete in this genome):
(1) Tetrahydrofolate <=> 5,10-Methylenetetrahydrofolate. 5,10-Methylenetetrahydrofolate + Glycine + H2O <=> Tetrahydrofolate + L-Serine (R00945, EC 2.1.2.1). Catalysed by glycine hydroxymethyltransferase: RlegWSM1455_06385.
(2) 5,10-Methylenetetrahydrofolate <=> 5,10-Methenyltetrahydrofolate. 5,10-Methylenetetrahydrofolate + NADP+ <=> 5,10-Methenyltetrahydrofolate + NADPH (R01220, EC 1.5.1.5). Catalysed by methylenetetrahydrofolate dehydrogenase (NADP+) / methenyltetrahydrofolate cyclohydrolase: folD (RlegWSM1455_01830).
(3) 5,10-Methenyltetrahydrofolate <=> 10-Formyltetrahydrofolate. 5,10-Methenyltetrahydrofolate + H2O <=> 10-Formyltetrahydrofolate + H+ (R01655, EC 3.5.4.9). Catalysed by methylenetetrahydrofolate dehydrogenase (NADP+) / methenyltetrahydrofolate cyclohydrolase: folD.
(4) 10-Formyltetrahydrofolate <=> Tetrahydrofolate. Tetrahydrofolate + Formate + ATP <=> ADP + Orthophosphate + 10-Formyltetrahydrofolate (R00943, EC 6.3.4.3). Catalysed by formate--tetrahydrofolate ligase: RlegWSM1455_15475.

Glycine cleavage system (module M00621, complete in this genome):
(1) Glycine + Lipoylprotein <=> [Protein]-S8-aminomethyldihydrolipoyllysine + CO2 (R03425, EC 1.4.4.2). Catalysed by glycine cleavage system P protein (glycine dehydrogenase): gcvP (RlegWSM1455_10600).
(2) [Protein]-S8-aminomethyldihydrolipoyllysine + Tetrahydrofolate <=> Dihydrolipoylprotein + 5,10-Methylenetetrahydrofolate + Ammonia (R04125, EC 2.1.2.10). Catalysed by glycine cleavage system T protein (aminomethyltransferase): gcvT (RlegWSM1455_10590), RlegWSM1455_31215, RlegWSM1455_31280.
(3) Dihydrolipoylprotein <=> Lipoylprotein. Dihydrolipoylprotein + NAD+ <=> Lipoylprotein + NADH + H+ (R03815, EC 1.8.1.4). Catalysed by dihydrolipoyl dehydrogenase: lpdA.
(4) From the substrate of step 2: Glycine + Tetrahydrofolate <=> Ammonia + 5,10-Methylenetetrahydrofolate. Glycine + Tetrahydrofolate + NAD+ <=> 5,10-Methylenetetrahydrofolate + Ammonia + CO2 + NADH + H+ (R01221, EC 1.4.1.27). Catalysed by glycine cleavage system P protein (glycine dehydrogenase): gcvP; dihydrolipoyl dehydrogenase: lpdA; glycine cleavage system T protein (aminomethyltransferase): gcvT, RlegWSM1455_31215, RlegWSM1455_31280; glycine cleavage system H protein: gcvH (RlegWSM1455_10595).

Leucine biosynthesis, 2-oxoisovalerate => 2-oxoisocaproate (module M00432, complete in this genome):
(1) 3-Methyl-2-oxobutanoic acid + Acetyl-CoA <=> alpha-Isopropylmalate. alpha-Isopropylmalate + CoA <=> Acetyl-CoA + 3-Methyl-2-oxobutanoic acid + H2O (R01213, EC 2.3.3.13). Catalysed by 2-isopropylmalate synthase: cimA (RlegWSM1455_05945), leuA (RlegWSM1455_15415).
(2) alpha-Isopropylmalate => (2R,3S)-3-Isopropylmalate. alpha-Isopropylmalate <=> 2-Isopropylmaleate + H2O (R03968, EC 4.2.1.33). Catalysed by 3-isopropylmalate/(R)-2-methylmalate dehydratase large subunit: leuC (RlegWSM1455_20465); 3-isopropylmalate/(R)-2-methylmalate dehydratase small subunit: leuD (RlegWSM1455_21190). Then: (2R,3S)-3-Isopropylmalate <=> 2-Isopropylmaleate + H2O (R04001, EC 4.2.1.33). Catalysed by 3-isopropylmalate/(R)-2-methylmalate dehydratase large subunit: leuC; 3-isopropylmalate/(R)-2-methylmalate dehydratase small subunit: leuD.
(3) (2R,3S)-3-Isopropylmalate <=> 4-Methyl-2-oxopentanoate. (2R,3S)-3-Isopropylmalate + NAD+ <=> (2S)-2-Isopropyl-3-oxosuccinate + NADH + H+ (R04426, EC 1.1.1.85). Catalysed by 3-isopropylmalate dehydrogenase: leuB (RlegWSM1455_21200). Then: 4-Methyl-2-oxopentanoate + CO2 <=> (2S)-2-Isopropyl-3-oxosuccinate (R01652). Non-enzymatic.

Fatty acid biosynthesis, initiation (module M00082, complete in this genome):
(1) Acetyl-CoA <=> Malonyl-CoA. ATP + Acetyl-CoA + HCO3- <=> ADP + Orthophosphate + Malonyl-CoA (R00742, EC 6.4.1.2). Catalysed by acetyl-CoA carboxylase, biotin carboxylase subunit: accC (RlegWSM1455_08610), RlegWSM1455_25015, accC (RlegWSM1455_34080); acetyl-CoA carboxylase carboxyl transferase subunit alpha: RlegWSM1455_19650; acetyl-CoA carboxylase carboxyl transferase subunit beta: accD (RlegWSM1455_21480); acetyl-CoA carboxylase biotin carboxyl carrier protein: accB (RlegWSM1455_08615), RlegWSM1455_25020, RlegWSM1455_34085.
(2) Malonyl-CoA <=> Malonyl-[acyl-carrier protein]. Malonyl-CoA + Acyl-carrier protein <=> CoA + Malonyl-[acyl-carrier protein] (R01626, EC 2.3.1.39). Catalysed by [acyl-carrier-protein] S-malonyltransferase: fabD (RlegWSM1455_06040).
(3) From the substrate of step 1: Acetyl-CoA <=> Acetyl-[acyl-carrier protein]. Reaction R01624. No gene is listed for this step.
(4) Acetyl-[acyl-carrier protein] + Malonyl-[acyl-carrier protein] <=> Acetoacetyl-[acp]. Reaction R04355 (fabB, fabF, RlegWSM1455_11850, RlegWSM1455_11855), as in step 1 of module M00083.
* Alternative to steps 3-4: Acetyl-CoA + Malonyl-[acyl-carrier protein] <=> Acetoacetyl-[acp]. Acetyl-CoA + Malonyl-[acyl-carrier protein] <=> Acetoacetyl-[acp] + CoA + CO2 (R10707, EC 2.3.1.180). Catalysed by 3-oxoacyl-[acyl-carrier-protein] synthase III: RlegWSM1455_06455.

Lipoic acid biosynthesis, plants and bacteria, octanoyl-ACP => dihydrolipoyl-E2/H (module M00881, complete in this genome):
(1) Octanoyl-[acp] <=> [Lipoyl-carrier protein E2]-N6-octanoyl-L-lysine. Octanoyl-[acp] + Lipoyl-carrier protein E2 <=> [Lipoyl-carrier protein E2]-N6-octanoyl-L-lysine + Acyl-carrier protein (R12427, EC 2.3.1.181). Catalysed by lipoyl(octanoyl) transferase: lipB (RlegWSM1455_10495).
(2) [Lipoyl-carrier protein E2]-N6-octanoyl-L-lysine <=> Enzyme N6-(dihydrolipoyl)lysine. [Lipoyl-carrier protein E2]-N6-octanoyl-L-lysine + [Fe-S] cluster scaffold protein carrying a [4Fe-4S]2+ cluster + 2 S-Adenosyl-L-methionine + 2 Reduced [2Fe-2S] ferredoxin + 8 H+ <=> Enzyme N6-(dihydrolipoyl)lysine + [Fe-S] cluster scaffold protein + 2 Hydrogen sulfide + 4 Fe2+ + 2 L-Methionine + 2 5'-Deoxyadenosine + 2 Oxidized [2Fe-2S] ferredoxin (R12423, EC 2.8.1.8). Catalysed by lipoyl synthase: lipA (RlegWSM1455_09020).
(3) From the substrate of step 1: Octanoyl-[acp] <=> [Glycine cleavage system H]-N6-octanoyl-L-lysine. Octanoyl-[acp] + Glycine cleavage system H <=> [Glycine cleavage system H]-N6-octanoyl-L-lysine + Acyl-carrier protein (R12428, EC 2.3.1.181). Catalysed by lipoyl(octanoyl) transferase: lipB.
(4) [Glycine cleavage system H]-N6-octanoyl-L-lysine <=> Dihydrolipoylprotein. [Glycine cleavage system H]-N6-octanoyl-L-lysine + [Fe-S] cluster scaffold protein carrying a [4Fe-4S]2+ cluster + 2 S-Adenosyl-L-methionine + 2 Reduced [2Fe-2S] ferredoxin + 8 H+ <=> Dihydrolipoylprotein + [Fe-S] cluster scaffold protein + 2 Hydrogen sulfide + 4 Fe2+ + 2 L-Methionine + 2 5'-Deoxyadenosine + 2 Oxidized [2Fe-2S] ferredoxin (R12424, EC 2.8.1.8). Catalysed by lipoyl synthase: lipA.

Guanine ribonucleotide degradation, GMP => Urate (module M00959, complete in this genome):
(1) GMP <=> Guanosine. GMP + H2O <=> Guanosine + Orthophosphate (R01227, EC 3.1.3.5). Catalysed by 5'/3'-nucleotidase: surE; 5'-nucleotidase / UDP-sugar diphosphatase: RlegWSM1455_18235.
(2) Guanosine <=> Guanine. Guanosine + Orthophosphate <=> Guanine + alpha-D-Ribose 1-phosphate (R02147, EC 2.4.2.1). Catalysed by purine-nucleoside phosphorylase: RlegWSM1455_22660; purine-nucleoside/S-methyl-5'-thioadenosine phosphorylase / adenosine deaminase: pgeF.
(3) Guanine <=> Xanthine. Guanine + H2O <=> Xanthine + Ammonia (R01676, EC 3.5.4.3). Catalysed by guanine deaminase: guaD (RlegWSM1455_15750).
(4) Xanthine <=> Urate. Reaction R02103 (RlegWSM1455_09450, RlegWSM1455_25170, RlegWSM1455_32255, RlegWSM1455_25175, RlegWSM1455_32260, xdhA, xdhB, paoA, RlegWSM1455_32265), as in step 7 of module M00958.

Ectoine degradation, ectoine => aspartate (module M00919, complete in this genome):
(1) Ectoine <=> N(alpha)-Acetyl-L-2,4-diaminobutyrate. Ectoine + H2O <=> N(alpha)-Acetyl-L-2,4-diaminobutyrate (R09800, EC 3.5.4.44). Catalysed by ectoine hydrolase: doeA (RlegWSM1455_24195).
(2) N(alpha)-Acetyl-L-2,4-diaminobutyrate <=> L-2,4-Diaminobutanoate. N(alpha)-Acetyl-L-2,4-diaminobutyrate + H2O <=> L-2,4-Diaminobutanoate + Acetate (R09801, EC 3.5.1.125). Catalysed by N2-acetyl-L-2,4-diaminobutanoate deacetylase: doeB (RlegWSM1455_24200).
(3) L-2,4-Diaminobutanoate <=> L-Aspartate 4-semialdehyde. L-Glutamate + L-Aspartate 4-semialdehyde <=> 2-Oxoglutarate + L-2,4-Diaminobutanoate (R06977, EC 2.6.1.76). Catalysed by L-2,4-diaminobutyrate transaminase: RlegWSM1455_24140.
(4) L-Aspartate 4-semialdehyde <=> L-Aspartate. L-Aspartate 4-semialdehyde + NAD+ + H2O <=> L-Aspartate + NADH + H+ (R09805, EC 1.2.1.-). Catalysed by aspartate-semialdehyde dehydrogenase: RlegWSM1455_24145.

Thiamine salvage pathway, HMP/HET => TMP (module M00899, complete in this genome):
(1) 5-(2-Hydroxyethyl)-4-methylthiazole <=> 4-Methyl-5-(2-phosphooxyethyl)thiazole. ATP + 5-(2-Hydroxyethyl)-4-methylthiazole <=> ADP + 4-Methyl-5-(2-phosphooxyethyl)thiazole (R04448, EC 2.7.1.50). Catalysed by hydroxyethylthiazole kinase: thiM (RlegWSM1455_30755).
(2) New starting compound: 4-Amino-5-hydroxymethyl-2-methylpyrimidine <=> 4-Amino-2-methyl-5-(phosphooxymethyl)pyrimidine. ATP + 4-Amino-5-hydroxymethyl-2-methylpyrimidine <=> ADP + 4-Amino-2-methyl-5-(phosphooxymethyl)pyrimidine (R03471, EC 2.7.1.49). Catalysed by hydroxymethylpyrimidine/phosphomethylpyrimidine kinase: thiD (RlegWSM1455_30745).
(3) 4-Amino-2-methyl-5-(phosphooxymethyl)pyrimidine <=> 4-Amino-5-hydroxymethyl-2-methylpyrimidine diphosphate. ATP + 4-Amino-2-methyl-5-(phosphooxymethyl)pyrimidine <=> ADP + 4-Amino-5-hydroxymethyl-2-methylpyrimidine diphosphate (R04509, EC 2.7.4.7). Catalysed by hydroxymethylpyrimidine/phosphomethylpyrimidine kinase: thiD.
(4) 4-Amino-5-hydroxymethyl-2-methylpyrimidine diphosphate + 4-Methyl-5-(2-phosphooxyethyl)thiazole <=> Thiamin monophosphate. 4-Amino-5-hydroxymethyl-2-methylpyrimidine diphosphate + 4-Methyl-5-(2-phosphooxyethyl)thiazole <=> Diphosphate + Thiamin monophosphate (R03223, EC 2.5.1.3). Catalysed by thiamine-phosphate pyrophosphorylase: RlegWSM1455_18060, thiE (RlegWSM1455_30750).

Serine biosynthesis, glycerate-3P => serine (module M00020, complete in this genome):
(1) 3-Phospho-D-glycerate <=> 3-Phosphonooxypyruvate. 3-Phospho-D-glycerate + NAD+ <=> 3-Phosphonooxypyruvate + NADH + H+ (R01513, EC 1.1.1.95). Catalysed by D-3-phosphoglycerate dehydrogenase / 2-oxoglutarate reductase: serA (RlegWSM1455_17645), RlegWSM1455_28215.
(2) 3-Phosphonooxypyruvate <=> O-Phospho-L-serine. O-Phospho-L-serine + 2-Oxoglutarate <=> 3-Phosphonooxypyruvate + L-Glutamate (R04173, EC 2.6.1.52). Catalysed by phosphoserine aminotransferase: RlegWSM1455_17650.
(3) O-Phospho-L-serine <=> L-Serine. O-Phospho-L-serine + H2O <=> L-Serine + Orthophosphate (R00582, EC 3.1.3.3). Catalysed by phosphoserine phosphatase: serB (RlegWSM1455_14075).

Phenylalanine biosynthesis, chorismate => phenylpyruvate => phenylalanine (module M00024, complete in this genome):
(1) Chorismate <=> Prephenate (R01715, EC 5.4.99.5). Catalysed by chorismate mutase: RlegWSM1455_20430, RlegWSM1455_26220.
(2) Prephenate <=> Phenylpyruvate. Prephenate <=> Phenylpyruvate + H2O + CO2 (R01373, EC 4.2.1.51). Catalysed by prephenate dehydratase: RlegWSM1455_22355.
(3) Phenylpyruvate <=> L-Phenylalanine. L-Phenylalanine + 2-Oxoglutarate <=> Phenylpyruvate + L-Glutamate (R00694, EC 2.6.1.1, 2.6.1.57, 2.6.1.9). Catalysed by aspartate aminotransferase: RlegWSM1455_15070, RlegWSM1455_34055; histidinol-phosphate aminotransferase: RlegWSM1455_05645, hisC; aromatic-amino-acid transaminase: RlegWSM1455_28750.

Tyrosine biosynthesis, chorismate => arogenate => tyrosine (module M00040, complete in this genome):
(1) Chorismate <=> Prephenate. Reaction R01715 (RlegWSM1455_20430, RlegWSM1455_26220), as in step 1 of module M00024.
(2) Prephenate <=> L-Arogenate. Oxaloacetate + L-Arogenate <=> L-Aspartate + Prephenate (R01731, EC 2.6.1.57). Catalysed by aromatic-amino-acid transaminase: RlegWSM1455_28750.
(3) L-Arogenate <=> L-Tyrosine. L-Arogenate + NAD+ <=> L-Tyrosine + CO2 + NADH + H+ (R00732, EC 1.3.1.43). Catalysed by cyclohexadieny/prephenate dehydrogenase: RlegWSM1455_19550.

Proline biosynthesis, glutamate => proline (module M00015, complete in this genome):
(1) L-Glutamate <=> L-Glutamyl 5-phosphate. ATP + L-Glutamate <=> ADP + L-Glutamyl 5-phosphate (R00239, EC 2.7.2.11). Catalysed by glutamate 5-kinase: proB (RlegWSM1455_21075).
(2) L-Glutamyl 5-phosphate <=> L-Glutamate 5-semialdehyde. L-Glutamate 5-semialdehyde + Orthophosphate + NADP+ <=> L-Glutamyl 5-phosphate + NADPH + H+ (R03313, EC 1.2.1.41). Catalysed by glutamate-5-semialdehyde dehydrogenase: RlegWSM1455_21080.
(3) L-Glutamate 5-semialdehyde <=> (S)-1-Pyrroline-5-carboxylate. L-Glutamate 5-semialdehyde <=> (S)-1-Pyrroline-5-carboxylate + H2O (R03314). Non-enzymatic.
(4) (S)-1-Pyrroline-5-carboxylate <=> L-Proline. L-Proline + NADP+ <=> (S)-1-Pyrroline-5-carboxylate + NADPH + H+ (R01251, EC 1.5.1.2). Catalysed by pyrroline-5-carboxylate reductase: proC (RlegWSM1455_15160), RlegWSM1455_25915.

Propanoyl-CoA metabolism, propanoyl-CoA => succinyl-CoA (module M00741, complete in this genome):
(1) Propanoyl-CoA <=> (S)-Methylmalonyl-CoA. ATP + Propanoyl-CoA + HCO3- <=> ADP + Orthophosphate + (S)-Methylmalonyl-CoA (R01859, EC 6.4.1.3). Catalysed by propionyl-CoA carboxylase alpha subunit: RlegWSM1455_10515; propionyl-CoA carboxylase beta subunit: RlegWSM1455_10545.
(2) (S)-Methylmalonyl-CoA <=> (R)-Methylmalonyl-CoA. (R)-Methylmalonyl-CoA <=> (S)-Methylmalonyl-CoA (R02765, EC 5.1.99.1). Catalysed by methylmalonyl-CoA/ethylmalonyl-CoA epimerase: mce (RlegWSM1455_06870).
(3) (R)-Methylmalonyl-CoA <=> Succinyl-CoA (R00833, EC 5.4.99.2). Catalysed by methylmalonyl-CoA mutase: scpA (RlegWSM1455_32830).

UDP-Glc biosynthesis, Glc => UDP-Glc (module M00549, complete in this genome):
(1) alpha-D-Glucose <=> alpha-D-Glucose 6-phosphate. ATP + alpha-D-Glucose <=> ADP + alpha-D-Glucose 6-phosphate (R01786, EC 2.7.1.2). Catalysed by glucokinase: RlegWSM1455_22560; glucokinase: RlegWSM1455_24090.
(2) alpha-D-Glucose 6-phosphate <=> D-Glucose 1-phosphate. D-Glucose 1-phosphate <=> alpha-D-Glucose 6-phosphate (R00959, EC 5.4.2.2). Catalysed by phosphoglucomutase: RlegWSM1455_18455.
(3) D-Glucose 1-phosphate <=> UDP-glucose. UTP + D-Glucose 1-phosphate <=> Diphosphate + UDP-glucose (R00289, EC 2.7.7.9). Catalysed by UTP--glucose-1-phosphate uridylyltransferase: galU (RlegWSM1455_18265).

Betaine biosynthesis, choline => betaine (module M00555, complete in this genome):
(1) Choline <=> Betaine aldehyde. Choline + Acceptor <=> Betaine aldehyde + Reduced acceptor (R01025, EC 1.1.99.1). Catalysed by choline dehydrogenase: betA (RlegWSM1455_04540).
(2) Betaine aldehyde <=> Betaine. Betaine aldehyde + NAD+ + H2O <=> Betaine + NADH + 2 H+ (R02565, EC 1.2.1.8). Catalysed by betaine-aldehyde dehydrogenase: betB (RlegWSM1455_04545), RlegWSM1455_07645, RlegWSM1455_26530. Alternatively: Betaine aldehyde + NADP+ + H2O <=> Betaine + NADPH + 2 H+ (R02566, EC 1.2.1.8). Catalysed by betaine-aldehyde dehydrogenase: betB, RlegWSM1455_07645, RlegWSM1455_26530.

Assimilatory nitrate reduction, nitrate => ammonia (module M00531, complete in this genome):
(1) Nitrate <=> Nitrite. Nitrite + Acceptor + H2O <=> Nitrate + Reduced acceptor (R00798, EC 1.7.99.-). Catalysed by assimilatory nitrate reductase catalytic subunit: RlegWSM1455_08095.
(2) Nitrite <=> Ammonia. Ammonia + 3 NAD+ + 2 H2O <=> Nitrite + 3 NADH + 3 H+ (R00787, EC 1.7.1.4). Catalysed by nitrite reductase [NAD(P)H] small subunit: nirD (RlegWSM1455_08100); nitrite reductase [NAD(P)H] large subunit: nirB (RlegWSM1455_08105). Alternatively: Ammonia + 3 NADP+ + 2 H2O <=> Nitrite + 3 NADPH + 3 H+ (R00789, EC 1.7.1.4). Catalysed by nitrite reductase [NAD(P)H] small subunit: nirD; nitrite reductase [NAD(P)H] large subunit: nirB.

Phosphatidylcholine (PC) biosynthesis, PE => PC (module M00091, complete in this genome):
(1) Phosphatidylethanolamine <=> Phosphatidyl-N-methylethanolamine. S-Adenosyl-L-methionine + Phosphatidylethanolamine <=> S-Adenosyl-L-homocysteine + Phosphatidyl-N-methylethanolamine (R02056, EC 2.1.1.17). Catalysed by phosphatidylethanolamine/phosphatidyl-N-methylethanolamine N-methyltransferase: RlegWSM1455_00500, RlegWSM1455_04885, RlegWSM1455_23480.
(2) Phosphatidyl-N-methylethanolamine <=> Phosphatidyl-N-dimethylethanolamine. S-Adenosyl-L-methionine + Phosphatidyl-N-methylethanolamine <=> S-Adenosyl-L-homocysteine + Phosphatidyl-N-dimethylethanolamine (R03424, EC 2.1.1.71). Catalysed by phosphatidylethanolamine/phosphatidyl-N-methylethanolamine N-methyltransferase: RlegWSM1455_00500, RlegWSM1455_04885, RlegWSM1455_23480.
(3) Phosphatidyl-N-dimethylethanolamine <=> Phosphatidylcholine. S-Adenosyl-L-methionine + Phosphatidyl-N-dimethylethanolamine <=> S-Adenosyl-L-homocysteine + Phosphatidylcholine (R01320, EC 2.1.1.71). Catalysed by phosphatidylethanolamine/phosphatidyl-N-methylethanolamine N-methyltransferase: RlegWSM1455_00500, RlegWSM1455_04885, RlegWSM1455_23480.

Phosphatidylethanolamine (PE) biosynthesis, PA => PS => PE (module M00093, complete in this genome):
(1) Phosphatidate <=> CDP-diacylglycerol. CTP + Phosphatidate <=> Diphosphate + CDP-diacylglycerol (R01799, EC 2.7.7.41). Catalysed by phosphatidate cytidylyltransferase: RlegWSM1455_08905, RlegWSM1455_32355.
(2) CDP-diacylglycerol <=> Phosphatidylserine. CDP-diacylglycerol + L-Serine <=> CMP + Phosphatidylserine (R01800, EC 2.7.8.8). Catalysed by CDP-diacylglycerol---serine O-phosphatidyltransferase: pssA (RlegWSM1455_05915).
(3) Phosphatidylserine <=> Phosphatidylethanolamine. Phosphatidylserine <=> Phosphatidylethanolamine + CO2 (R02055, EC 4.1.1.65). Catalysed by phosphatidylserine decarboxylase: RlegWSM1455_05920.

Arginine biosynthesis, ornithine => arginine (module M00844, complete in this genome):
(1) Carbamoyl phosphate + L-Ornithine <=> L-Citrulline. Carbamoyl phosphate + L-Ornithine <=> Orthophosphate + L-Citrulline (R01398, EC 2.1.3.3). Catalysed by ornithine carbamoyltransferase: argF (RlegWSM1455_00925).
(2) L-Citrulline + L-Aspartate <=> N-(L-Arginino)succinate. ATP + L-Citrulline + L-Aspartate <=> AMP + Diphosphate + N-(L-Arginino)succinate (R01954, EC 6.3.4.5). Catalysed by argininosuccinate synthase: RlegWSM1455_12750, RlegWSM1455_20255.
(3) N-(L-Arginino)succinate <=> L-Arginine + Fumarate. N-(L-Arginino)succinate <=> Fumarate + L-Arginine (R01086, EC 4.3.2.1). Catalysed by argininosuccinate lyase: argH (RlegWSM1455_19480).

UDP-Xyl/L-Ara biosynthesis, UDP-Glc => UDP-Xyl => UDP-L-Ala (module M00997, complete in this genome):
(1) UDP-glucose <=> UDP-glucuronate. UDP-glucose + H2O + 2 NAD+ <=> UDP-glucuronate + 2 NADH + 2 H+ (R00286, EC 1.1.1.22). Catalysed by UDPglucose 6-dehydrogenase: RlegWSM1455_16250.
(2) UDP-glucuronate <=> UDP-D-xylose. UDP-glucuronate <=> UDP-D-xylose + CO2 (R01384, EC 4.1.1.35). Catalysed by UDP-glucuronate decarboxylase: RlegWSM1455_00975, RlegWSM1455_16045, RlegWSM1455_21830, RlegWSM1455_22165, RlegWSM1455_32100.
(3) UDP-D-xylose <=> UDP-L-arabinose. UDP-L-arabinose <=> UDP-D-xylose (R01473, EC 5.1.3.5). Catalysed by UDP-arabinose 4-epimerase: galE (RlegWSM1455_00970), galE (RlegWSM1455_21835).

UDP-QuiNAc biosynthesis, UDP-GlcNAc => UDP-QuiNAc (module M01009, complete in this genome):
(1) UDP-N-acetyl-alpha-D-glucosamine <=> UDP-2-acetamido-4-dehydro-2,6-dideoxyglucose. UDP-N-acetyl-alpha-D-glucosamine <=> UDP-2-acetamido-4-dehydro-2,6-dideoxyglucose + H2O (R10266, EC 4.2.1.135). Catalysed by UDP-N-acetylglucosamine 4,6-dehydratase: RlegWSM1455_31665.
(2) UDP-2-acetamido-4-dehydro-2,6-dideoxyglucose <=> UDP-2-acetamido-2,6-dideoxy-alpha-D-glucose. UDP-2-acetamido-4-dehydro-2,6-dideoxyglucose + NADPH + H+ <=> UDP-2-acetamido-2,6-dideoxy-alpha-D-glucose + NADP+ (R12556, EC 1.1.1.426). Catalysed by UDP-N-acetyl-alpha-D-quinovosamine dehydrogenase: RlegWSM1455_14360. Alternatively: UDP-2-acetamido-4-dehydro-2,6-dideoxyglucose + NADH + H+ <=> UDP-2-acetamido-2,6-dideoxy-alpha-D-glucose + NAD+ (R12760, EC 1.1.1.426). Catalysed by UDP-N-acetyl-alpha-D-quinovosamine dehydrogenase: RlegWSM1455_14360.

Cysteine biosynthesis, serine => cysteine (module M00021, complete in this genome):
(1) L-Serine <=> O-Acetyl-L-serine. L-Serine + Acetyl-CoA <=> O-Acetyl-L-serine + CoA (R00586, EC 2.3.1.30). Catalysed by serine O-acetyltransferase: cysE (RlegWSM1455_08805), cysE (RlegWSM1455_18620).
(2) O-Acetyl-L-serine + Hydrogen sulfide <=> L-Cysteine. O-Acetyl-L-serine + Hydrogen sulfide <=> L-Cysteine + Acetate (R00897, EC 2.5.1.47). Catalysed by cysteine synthase: RlegWSM1455_08045, cysK (RlegWSM1455_23735).

Polyamine biosynthesis, arginine => ornithine => putrescine (module M00134, complete in this genome):
(1) L-Arginine <=> L-Ornithine. L-Arginine + H2O <=> L-Ornithine + Urea (R00551, EC 3.5.3.1). Catalysed by arginase: rocF (RlegWSM1455_19790), RlegWSM1455_31060.
(2) L-Ornithine <=> Putrescine. L-Ornithine <=> Putrescine + CO2 (R00670, EC 4.1.1.17). Catalysed by ornithine decarboxylase: odc2 (RlegWSM1455_18640).

Glutathione biosynthesis, glutamate => glutathione (module M00118, complete in this genome):
(1) L-Glutamate <=> gamma-L-Glutamyl-L-cysteine. ATP + L-Glutamate + L-Cysteine <=> ADP + Orthophosphate + gamma-L-Glutamyl-L-cysteine (R00894, EC 6.3.2.2). Catalysed by glutamate---cysteine ligase: RlegWSM1455_02260.
(2) gamma-L-Glutamyl-L-cysteine <=> Glutathione. ATP + gamma-L-Glutamyl-L-cysteine + Glycine <=> ADP + Orthophosphate + Glutathione (R00497, EC 6.3.2.3). Catalysed by glutathione synthase: gshB (RlegWSM1455_23510).

CAM (Crassulacean acid metabolism), light (module M00169, complete in this genome):
(1) (S)-Malate <=> Pyruvate + CO2. (S)-Malate + NADP+ <=> Pyruvate + CO2 + NADPH + H+ (R00216, EC 1.1.1.40). Catalysed by malate dehydrogenase (oxaloacetate-decarboxylating)(NADP+): RlegWSM1455_00185, RlegWSM1455_11125.
(2) Pyruvate <=> Phosphoenolpyruvate. ATP + Pyruvate + Orthophosphate <=> AMP + Phosphoenolpyruvate + Diphosphate (R00206, EC 2.7.9.1). Catalysed by pyruvate, orthophosphate dikinase: ppdK (RlegWSM1455_03400).

Glycogen degradation, glycogen => glucose-6P (module M00855, complete in this genome):
(1) Starch <=> D-Glucose 1-phosphate. Starch + Orthophosphate <=> Amylose + D-Glucose 1-phosphate (R02111, EC 2.4.1.1). Catalysed by glycogen phosphorylase: RlegWSM1455_18435; 4-alpha-glucanotransferase: malQ (RlegWSM1455_28810); glycogen debranching enzyme: glgX (RlegWSM1455_18460).
(2) D-Glucose 1-phosphate <=> D-Glucose 6-phosphate (R08639, EC 5.4.2.2). Catalysed by phosphoglucomutase: RlegWSM1455_18455.

Proline degradation, proline => glutamate (module M00970, complete in this genome):
(1) L-Proline <=> (S)-1-Pyrroline-5-carboxylate. L-Proline + Quinone <=> (S)-1-Pyrroline-5-carboxylate + Hydroquinone (R01253, EC 1.5.5.2). Catalysed by RHH-type transcriptional regulator, proline utilization regulon repressor / proline dehydrogenase / delta 1-pyrroline-5-carboxylate dehydrogenase: putA (RlegWSM1455_28160).
(2) (S)-1-Pyrroline-5-carboxylate <=> L-Glutamate 5-semialdehyde. L-Glutamate 5-semialdehyde <=> (S)-1-Pyrroline-5-carboxylate + H2O (R03314). Non-enzymatic.
(3) L-Glutamate 5-semialdehyde <=> L-Glutamate. L-Glutamate 5-semialdehyde + NADP+ + H2O <=> L-Glutamate + NADPH + H+ (R13148, EC 1.2.1.88). Catalysed by RHH-type transcriptional regulator, proline utilization regulon repressor / proline dehydrogenase / delta 1-pyrroline-5-carboxylate dehydrogenase: putA.
